A KEGG organism pathway
Organism: Magnetospirillum sp. ME-1 (Prokaryotes > Bacteria > Alphaproteobacteria > Magnetospirillum)
The steps and any description are KEGG's general ones. This genome's genes are matched to them by orthology.

## Reactions
5-Fluoromuconolactone => 2-Maleylacetate. 5-Fluoromuconolactone + H2O <=> 2-Maleylacetate + Hydrofluoric acid (R08120, EC 3.1.1.45). Catalysed by carboxymethylenebutenolidase: WV31_11775.
4-Fluoromuconolactone => 2-Maleylacetate. 4-Fluoromuconolactone + H2O <=> 2-Maleylacetate + Hydrofluoric acid (R08121, EC 3.1.1.45). Catalysed by carboxymethylenebutenolidase: WV31_11775.

This pathway is Fluorobenzoate degradation - Magnetospirillum sp. ME-1.
KEGG pathway magn00364
Class: Metabolism > Xenobiotics biodegradation and metabolism
